Glycosylphosphatidylinositol(GPI)-anchor biosynthesis in Komagataella pastoris
Subsystem of Pichia pastoris (edkerk/PichiaPastoris-GEM), a genome-scale metabolic model of Komagataella pastoris. It holds 11 reactions and 22 genes.

- Dolichyl phosphate D-mannose_C26H47O9P(C5H8)n + G00149 ⇌ Dolichyl phosphate_C20H37O4P(C5H8)n + G00140 in the golgi. Phosphatidylinositol glycan, encoded by PAS_chr2-2_0125.
- UDP-N-acetyl-D-glucosamine_C17H27N3O17P2 + 1-Phosphatidyl-D-myo-inositol_C11H17O13PR2 → UDP_C9H14N2O12P2 + G00143 in the ER. UDP-N-acetyl-D-glucosamine:phosphatidylinositol, encoded by (PAS_chr2-1_0303) or (PAS_chr1-4_0470).
- H2O_H2O + G00143 → G00144 + Acetate_C2H4O2 in the ER. N-acetylglucosaminylphosphatidylinositol deacetylase, encoded by PAS_chr1-1_0044.
- G00144 + Palmitoyl-CoA_C37H66N7O17P3S ⇌ G00145 + CoA_C21H36N7O16P3S in the ER. Phosphatidylinositol glycan, encoded by PAS_chr3_0369.
- G00145 + Dolichyl phosphate D-mannose_C26H47O9P(C5H8)n → Dolichyl phosphate_C20H37O4P(C5H8)n + G00146 in the ER. Phosphatidylinositol glycan, encoded by (PAS_chr3_0929) or (PAS_chr3_0882) or (PAS_chr3_0620) or (PAS_chr3_0999) or (PAS_chr3_0386) or (PAS_chr2-2_0036) or (PAS_chr2-2_0039) or (PAS_chr4_0471) or (PAS_chr4_0451) or (PAS_chr2-1_0549) or (PAS_chr4_0450) or (PAS_chr1-4_0696) or (PAS_chr1-4_0475) or (PAS_c034_0037).
- Dolichyl phosphate D-mannose_C26H47O9P(C5H8)n + G00149 ⇌ Dolichyl phosphate_C20H37O4P(C5H8)n + G00140 in the ER. Phosphatidylinositol glycan, encoded by (PAS_chr3_0929) or (PAS_chr3_0882) or (PAS_chr3_0620) or (PAS_chr3_0999) or (PAS_chr3_0386) or (PAS_chr2-2_0036) or (PAS_chr2-2_0125) or (PAS_chr2-2_0039) or (PAS_chr4_0471) or (PAS_chr4_0451) or (PAS_chr2-1_0549) or (PAS_chr4_0450) or (PAS_chr1-4_0696) or (PAS_chr1-4_0475) or (PAS_chr1-4_0417).
- G00146 + Phosphatidylethanolamine_C7H12NO8PR2 → Diacylglycerol_C5H6O5R2 + G00147 in the ER. Phosphatidylinositol glycan, no gene assigned.
- Dolichyl phosphate D-mannose_C26H47O9P(C5H8)n + G00147 → Dolichyl phosphate_C20H37O4P(C5H8)n + G00148 in the ER. Phosphatidylinositol glycan, encoded by (PAS_chr3_0929) or (PAS_chr3_0882) or (PAS_chr3_0620) or (PAS_chr3_0999) or (PAS_chr3_0386) or (PAS_chr2-2_0036) or (PAS_chr2-2_0039) or (PAS_chr4_0471) or (PAS_chr4_0451) or (PAS_chr2-1_0549) or (PAS_chr4_0450) or (PAS_chr1-4_0696) or (PAS_chr1-4_0475) or (PAS_chr1-4_0417) or (PAS_c034_0037).
- Dolichyl phosphate D-mannose_C26H47O9P(C5H8)n + G00148 → Dolichyl phosphate_C20H37O4P(C5H8)n + G00149 in the ER. Phosphatidylinositol glycan, encoded by (PAS_chr3_0929) or (PAS_chr3_0882) or (PAS_chr3_0620) or (PAS_chr3_0999) or (PAS_chr3_0386) or (PAS_chr2-2_0036) or (PAS_chr2-2_0125) or (PAS_chr2-2_0039) or (PAS_chr4_0471) or (PAS_chr4_0451) or (PAS_chr2-1_0549) or (PAS_chr4_0450) or (PAS_chr1-4_0696) or (PAS_chr1-4_0475) or (PAS_chr1-4_0417).
- Phosphatidylethanolamine_C7H12NO8PR2 + G00149 → Diacylglycerol_C5H6O5R2 + G13044 in the ER. Phosphatidylinositol glycan, encoded by PAS_chr1-4_0381.
- Phosphatidylethanolamine_C7H12NO8PR2 + (GlcN)1(Ino(acyl)-P)1(Man)4(EtN)2(P)2_(GlcN)1 (Ino(acyl)-P)1 (Man)4 (EtN)2 (P)2 ⇌ Diacylglycerol_C5H6O5R2 + (GlcN)1(Ino(acyl)-P)1(Man)4(EtN)3(P)3_(GlcN)1 (Ino(acyl)-P)1 (Man)4 (EtN)3 (P)3 in the cytosol. Phosphatidylinositol glycan, encoded by PAS_chr2-2_0076.

Genes: PAS_chr3_0369, PAS_chr3_0929, PAS_chr3_0882, PAS_chr3_0620, PAS_chr3_0999, PAS_chr3_0386, PAS_chr2-2_0036, PAS_chr2-2_0039, PAS_chr4_0471, PAS_chr4_0451, PAS_chr2-1_0549, PAS_chr4_0450, PAS_chr1-4_0696, PAS_chr1-4_0475, PAS_c034_0037, PAS_chr1-4_0417, PAS_chr2-2_0125, PAS_chr2-1_0303, PAS_chr1-4_0470, PAS_chr2-2_0076, PAS_chr1-4_0381, PAS_chr1-1_0044